AGORA2 Escherichia coli KTE27: Transport, periplasmatic (part 1 of 5)
Organism: Escherichia coli KTE27
1138 reactions.

1. 1,5-Diaminopentane diffusion extracellular to periplasm
   1,5-Diaminopentane [extracellular space] <-> 1,5-Diaminopentane [periplasm]

2. Lysine/Cadaverine antiporter, periplasmatic
   1,5-Diaminopentane [cytosol] + H+ [periplasm] + L-lysine [periplasm] <-> 1,5-Diaminopentane [periplasm] + H+ [cytosol] + L-lysine [cytosol]

3. L-lysine reversible transport via proton symport, periplasmatic
   H+ [periplasm] + L-lysine [periplasm] <-> H+ [cytosol] + L-lysine [cytosol]

4. L-lysine transport out via proton antiport (cytoplasm to extracellular), periplasmatic
   H+ [periplasm] + L-lysine [cytosol] -> H+ [cytosol] + L-lysine [periplasm]

5. L-lysine diffusion extracellular to periplasm
   L-lysine [extracellular space] <-> L-lysine [periplasm]

6. 1,5-Diaminopentane (cadaverine) export, periplasmatic
   1,5-Diaminopentane [cytosol] -> 1,5-Diaminopentane [periplasm]

7. 1-hydroxy S-ibuprofen-glucuronide diffusion extracellular to periplasm
   1-hydroxy S-ibuprofen-glucuronide [extracellular space] <-> 1-hydroxy S-ibuprofen-glucuronide [periplasm]

8. Glucuronate transport in via proton symport (in),1-hydroxy S-ibuprofen-glucuronide, periplasmatic
   1-hydroxy S-ibuprofen-glucuronide [periplasm] + H+ [periplasm] -> 1-hydroxy S-ibuprofen-glucuronide [cytosol] + H+ [cytosol]

9. beta-glucuronidase reaction product export,1-hydroxy S-ibuprofen, periplasmatic
   1-hydroxy S-ibuprofen [cytosol] -> 1-hydroxy S-ibuprofen [periplasm]

10. 1-hydroxy S-ibuprofen diffusion extracellular to periplasm
   1-hydroxy S-ibuprofen [extracellular space] <-> 1-hydroxy S-ibuprofen [periplasm]

11. 1-OH-midazolam-glucuronide diffusion extracellular to periplasm
   1-OH-midazolam-glucuronide [extracellular space] <-> 1-OH-midazolam-glucuronide [periplasm]

12. Glucuronate transport in via proton symport 1-OH-midazolam-glucuronide, periplasmatic
   1-OH-midazolam-glucuronide [periplasm] + H+ [periplasm] -> 1-OH-midazolam-glucuronide [cytosol] + H+ [cytosol]

13. beta-glucuronidase reaction product export 1-OH-midazolam, periplasmatic
   1-OH-midazolam [cytosol] -> 1-OH-midazolam [periplasm]

14. 1-OH-midazolam diffusion extracellular to periplasm
   1-OH-midazolam [extracellular space] <-> 1-OH-midazolam [periplasm]

15. 2-Dehydro-3-deoxy-D-gluconate diffusion extracellular to periplasm
   2-Dehydro-3-deoxy-D-gluconate [extracellular space] <-> 2-Dehydro-3-deoxy-D-gluconate [periplasm]

16. 2-dehydro-3-deoxy-D-gluconate transport via proton symport, reversible, periplasmatic
   2-Dehydro-3-deoxy-D-gluconate [periplasm] + H+ [periplasm] <-> 2-Dehydro-3-deoxy-D-gluconate [cytosol] + H+ [cytosol]

17. 2-Demethylmenaquinone 8 diffusion extracellular to periplasm
   2-Demethylmenaquinone 8 [extracellular space] <-> 2-Demethylmenaquinone 8 [periplasm]

18. 2-Demethylmenaquinone 8 uptake via ABC transporter, periplasmatic
   2-Demethylmenaquinone 8 [periplasm] + ATP [cytosol] + H2O [cytosol] -> 2-Demethylmenaquinone 8 [cytosol] + ADP [cytosol] + H+ [cytosol] + phosphate [cytosol]

19. 2-hydroxy-atorvastatin-acyl-glucuronide diffusion extracellular to periplasm
   2-hydroxy-atorvastatin-acyl-glucuronide [extracellular space] <-> 2-hydroxy-atorvastatin-acyl-glucuronide [periplasm]

20. Glucuronate transport in via proton symport 2-hydroxy-atorvastatin-acyl-glucuronide, periplasmatic
   2-hydroxy-atorvastatin-acyl-glucuronide [periplasm] + H+ [periplasm] -> 2-hydroxy-atorvastatin-acyl-glucuronide [cytosol] + H+ [cytosol]

21. beta-glucuronidase reaction product export 2-hydroxy-atorvastatin-acid / ortho-hydroxy-atorvastatin acid, periplasmatic
   2-hydroxy-atorvastatin-acid / ortho-hydroxy-atorvastatin acid [cytosol] -> 2-hydroxy-atorvastatin-acid / ortho-hydroxy-atorvastatin acid [periplasm]

22. 2-hydroxy-atorvastatin-acid / ortho-hydroxy-atorvastatin acid diffusion extracellular to periplasm
   2-hydroxy-atorvastatin-acid / ortho-hydroxy-atorvastatin acid [extracellular space] <-> 2-hydroxy-atorvastatin-acid / ortho-hydroxy-atorvastatin acid [periplasm]

23. 2-hydroxy-atorvastatin-lactone-glucuronide diffusion extracellular to periplasm
   2-hydroxy-atorvastatin-lactone-glucuronide [extracellular space] <-> 2-hydroxy-atorvastatin-lactone-glucuronide [periplasm]

24. Glucuronate transport in via proton symport 2-hydroxy-atorvastatin-lactone-glucuronide, periplasmatic
   2-hydroxy-atorvastatin-lactone-glucuronide [periplasm] + H+ [periplasm] -> 2-hydroxy-atorvastatin-lactone-glucuronide [cytosol] + H+ [cytosol]

25. beta-glucuronidase reaction product export 2-hydroxy-atorvastatin-lactone / ortho-hydroxy-atorvastatin lactone, periplasmatic
   2-hydroxy-atorvastatin-lactone / ortho-hydroxy-atorvastatin lactone [cytosol] -> 2-hydroxy-atorvastatin-lactone / ortho-hydroxy-atorvastatin lactone [periplasm]

26. 2-hydroxy-atorvastatin-lactone / ortho-hydroxy-atorvastatin lactone diffusion extracellular to periplasm
   2-hydroxy-atorvastatin-lactone / ortho-hydroxy-atorvastatin lactone [extracellular space] <-> 2-hydroxy-atorvastatin-lactone / ortho-hydroxy-atorvastatin lactone [periplasm]

27. 2-hydroxy S-ibuprofen-glucuronide diffusion extracellular to periplasm
   2-hydroxy S-ibuprofen-glucuronide [extracellular space] <-> 2-hydroxy S-ibuprofen-glucuronide [periplasm]

28. Glucuronate transport in via proton symport (in),2-hydroxy S-ibuprofen-glucuronide, periplasmatic
   2-hydroxy S-ibuprofen-glucuronide [periplasm] + H+ [periplasm] -> 2-hydroxy S-ibuprofen-glucuronide [cytosol] + H+ [cytosol]

29. beta-glucuronidase reaction product export,2-hydroxy-S-ibuprofen, periplasmatic
   2-hydroxy-S-ibuprofen [cytosol] -> 2-hydroxy-S-ibuprofen [periplasm]

30. 2-hydroxy-S-ibuprofen diffusion extracellular to periplasm
   2-hydroxy-S-ibuprofen [extracellular space] <-> 2-hydroxy-S-ibuprofen [periplasm]

31. 2-Oxobutanoate diffusion extracellular to periplasm
   2-Oxobutanoate [extracellular space] <-> 2-Oxobutanoate [periplasm]

32. 2-Oxobutanoate transport via proton symport, reversible, periplasmatic
   2-Oxobutanoate [periplasm] + H+ [periplasm] <-> 2-Oxobutanoate [cytosol] + H+ [cytosol]

33. 2-Hydroxy Carbamazepine Glucuronide diffusion extracellular to periplasm
   2-Hydroxy Carbamazepine Glucuronide [extracellular space] <-> 2-Hydroxy Carbamazepine Glucuronide [periplasm]

34. Glucuronate transport in via proton symport 2-Hydroxy Carbamazepine Glucuronide, periplasmatic
   2-Hydroxy Carbamazepine Glucuronide [periplasm] + H+ [periplasm] -> 2-Hydroxy Carbamazepine Glucuronide [cytosol] + H+ [cytosol]

35. beta-glucuronidase reaction product export 2-Hydroxycarbamazepine, periplasmatic
   2-Hydroxycarbamazepine [cytosol] -> 2-Hydroxycarbamazepine [periplasm]

36. 2-Hydroxycarbamazepine diffusion extracellular to periplasm
   2-Hydroxycarbamazepine [extracellular space] <-> 2-Hydroxycarbamazepine [periplasm]

37. 2-Hydroxymetronidazole Glucuronide diffusion extracellular to periplasm
   2-Hydroxymetronidazole Glucuronide [extracellular space] <-> 2-Hydroxymetronidazole Glucuronide [periplasm]

38. Glucuronate transport in via proton symport 2-Hydroxymetronidazole Glucuronide, periplasmatic
   2-Hydroxymetronidazole Glucuronide [periplasm] + H+ [periplasm] -> 2-Hydroxymetronidazole Glucuronide [cytosol] + H+ [cytosol]

39. beta-glucuronidase reaction product export 2-Hydroxymetronidazole, periplasmatic
   2-Hydroxymetronidazole [cytosol] -> 2-Hydroxymetronidazole [periplasm]

40. 2-Hydroxymetronidazole diffusion extracellular to periplasm
   2-Hydroxymetronidazole [extracellular space] <-> 2-Hydroxymetronidazole [periplasm]

41. L-dopa diffusion extracellular to periplasm
   L-dopa [extracellular space] <-> L-dopa [periplasm]

42. L-Dopa/Dopamine antiport, periplasmatic
   L-dopa [periplasm] + Dopamine [cytosol] <-> L-dopa [cytosol] + Dopamine [periplasm]

43. Dopamine diffusion extracellular to periplasm
   Dopamine [extracellular space] <-> Dopamine [periplasm]

44. 3-hydroxy S-ibuprofen-glucuronide diffusion extracellular to periplasm
   3-hydroxy S-ibuprofen-glucuronide [extracellular space] <-> 3-hydroxy S-ibuprofen-glucuronide [periplasm]

45. Glucuronate transport in via proton symport (in),3-hydroxy S-ibuprofen-glucuronide, periplasmatic
   3-hydroxy S-ibuprofen-glucuronide [periplasm] + H+ [periplasm] -> 3-hydroxy S-ibuprofen-glucuronide [cytosol] + H+ [cytosol]

46. beta-glucuronidase reaction product export,3-hydroxy S-ibuprofen, periplasmatic
   3-hydroxy S-ibuprofen [cytosol] -> 3-hydroxy S-ibuprofen [periplasm]

47. 3-hydroxy S-ibuprofen diffusion extracellular to periplasm
   3-hydroxy S-ibuprofen [extracellular space] <-> 3-hydroxy S-ibuprofen [periplasm]

48. beta-glucuronidase reaction product export 3-methoxy-acetaminophen, periplasmatic
   3-methoxy-acetaminophen [cytosol] -> 3-methoxy-acetaminophen [periplasm]

49. 3-methoxy-acetaminophen diffusion extracellular to periplasm
   3-methoxy-acetaminophen [extracellular space] <-> 3-methoxy-acetaminophen [periplasm]

50. 3-Hydroxy Carbamazepine Glucuronide diffusion extracellular to periplasm
   3-Hydroxy Carbamazepine Glucuronide [extracellular space] <-> 3-Hydroxy Carbamazepine Glucuronide [periplasm]

51. Glucuronate transport in via proton symport 3-Hydroxy Carbamazepine Glucuronide, periplasmatic
   3-Hydroxy Carbamazepine Glucuronide [periplasm] + H+ [periplasm] -> 3-Hydroxy Carbamazepine Glucuronide [cytosol] + H+ [cytosol]

52. beta-glucuronidase reaction product export 3-Hydroxycarbamazepine, periplasmatic
   3-Hydroxycarbamazepine [cytosol] -> 3-Hydroxycarbamazepine [periplasm]

53. 3-Hydroxycarbamazepine diffusion extracellular to periplasm
   3-Hydroxycarbamazepine [extracellular space] <-> 3-Hydroxycarbamazepine [periplasm]

54. 3-Hydroxydesloratadine Glucuronide diffusion extracellular to periplasm
   3-Hydroxydesloratadine Glucuronide [extracellular space] <-> 3-Hydroxydesloratadine Glucuronide [periplasm]

55. Glucuronate transport in via proton symport 3-Hydroxydesloratadine Glucuronide, periplasmatic
   3-Hydroxydesloratadine Glucuronide [periplasm] + H+ [periplasm] -> 3-Hydroxydesloratadine Glucuronide [cytosol] + H+ [cytosol]

56. beta-glucuronidase reaction product export 3-Hydroxydesloratadine, periplasmatic
   3-Hydroxydesloratadine [cytosol] -> 3-Hydroxydesloratadine [periplasm]

57. 3-Hydroxydesloratadine diffusion extracellular to periplasm
   3-Hydroxydesloratadine [extracellular space] <-> 3-Hydroxydesloratadine [periplasm]

58. 3-Hydroxy N-Desethylamiodarone Glucuronide (3-Hydroxy_MDEA_Glc) (M15) diffusion extracellular to periplasm
   3-Hydroxy N-Desethylamiodarone Glucuronide (3-Hydroxy_MDEA_Glc) (M15) [extracellular space] <-> 3-Hydroxy N-Desethylamiodarone Glucuronide (3-Hydroxy_MDEA_Glc) (M15) [periplasm]

59. Glucuronate transport in via proton symport 3-Hydroxy N-Desethylamiodarone Glucuronide (3-Hydroxy_MDEA_Glc) (M15), periplasmatic
   3-Hydroxy N-Desethylamiodarone Glucuronide (3-Hydroxy_MDEA_Glc) (M15) [periplasm] + H+ [periplasm] -> 3-Hydroxy N-Desethylamiodarone Glucuronide (3-Hydroxy_MDEA_Glc) (M15) [cytosol] + H+ [cytosol]

60. beta-glucuronidase reaction product export 3-Hydroxy N-Desethylamiodarone (3-Hydroxy_MDEA) (M8), periplasmatic
   3-Hydroxy N-Desethylamiodarone (3-Hydroxy_MDEA) (M8) [cytosol] -> 3-Hydroxy N-Desethylamiodarone (3-Hydroxy_MDEA) (M8) [periplasm]

61. 3-Hydroxy N-Desethylamiodarone (3-Hydroxy_MDEA) (M8) diffusion extracellular to periplasm
   3-Hydroxy N-Desethylamiodarone (3-Hydroxy_MDEA) (M8) [extracellular space] <-> 3-Hydroxy N-Desethylamiodarone (3-Hydroxy_MDEA) (M8) [periplasm]

62. 3-Hydroxymorphinan O-Glucuronide diffusion extracellular to periplasm
   3-Hydroxymorphinan O-Glucuronide [extracellular space] <-> 3-Hydroxymorphinan O-Glucuronide [periplasm]

63. Glucuronate transport in via proton symport 3-Hydroxymorphinan O-Glucuronide, periplasmatic
   3-Hydroxymorphinan O-Glucuronide [periplasm] + H+ [periplasm] -> 3-Hydroxymorphinan O-Glucuronide [cytosol] + H+ [cytosol]

64. beta-glucuronidase reaction product export 3-Hydroxymorphinan, periplasmatic
   3-Hydroxymorphinan [cytosol] -> 3-Hydroxymorphinan [periplasm]

65. 3-Hydroxymorphinan diffusion extracellular to periplasm
   3-Hydroxymorphinan [extracellular space] <-> 3-Hydroxymorphinan [periplasm]

66. 4-Aminobutanoate diffusion extracellular to periplasm
   4-Aminobutanoate [extracellular space] <-> 4-Aminobutanoate [periplasm]

67. 4-aminobutyrate reversible transport in via proton symport, irreversible, periplasmatic
   4-Aminobutanoate [periplasm] + H+ [periplasm] -> 4-Aminobutanoate [cytosol] + H+ [cytosol]

68. 4-aminobutyrate/glutamate antiport, periplasmatic
   4-Aminobutanoate [cytosol] + L-glutamate [periplasm] <-> 4-Aminobutanoate [periplasm] + L-glutamate [cytosol]

69. 4-Aminobenzoate diffusion extracellular to periplasm
   4-Aminobenzoate [extracellular space] <-> 4-Aminobenzoate [periplasm]

70. 4-aminobenzoic acid transport via proton symport, periplasmatic
   4-Aminobenzoate [periplasm] + H+ [periplasm] -> 4-Aminobenzoate [cytosol] + H+ [cytosol]

71. 4-Dehydroxytempol 1-O-Glucuronide diffusion extracellular to periplasm
   4-Dehydroxytempol 1-O-Glucuronide [extracellular space] <-> 4-Dehydroxytempol 1-O-Glucuronide [periplasm]

72. Glucuronate transport in via proton symport 4-Dehydroxytempol 1-O-Glucuronide, periplasmatic
   4-Dehydroxytempol 1-O-Glucuronide [periplasm] + H+ [periplasm] -> 4-Dehydroxytempol 1-O-Glucuronide [cytosol] + H+ [cytosol]

73. beta-glucuronidase reaction product export 4-Dehydroxytempol, periplasmatic
   4-Dehydroxytempol [cytosol] -> 4-Dehydroxytempol [periplasm]

74. 4-Dehydroxytempol diffusion extracellular to periplasm
   4-Dehydroxytempol [extracellular space] <-> 4-Dehydroxytempol [periplasm]

75. 4-OH-midazolam-glucuronide diffusion extracellular to periplasm
   4-OH-midazolam-glucuronide [extracellular space] <-> 4-OH-midazolam-glucuronide [periplasm]

76. Glucuronate transport in via proton symport 4-OH-midazolam-glucuronide, periplasmatic
   4-OH-midazolam-glucuronide [periplasm] + H+ [periplasm] -> 4-OH-midazolam-glucuronide [cytosol] + H+ [cytosol]

77. beta-glucuronidase reaction product export 4-OH-midazolam, periplasmatic
   4-OH-midazolam [cytosol] -> 4-OH-midazolam [periplasm]

78. 4-OH-midazolam diffusion extracellular to periplasm
   4-OH-midazolam [extracellular space] <-> 4-OH-midazolam [periplasm]

79. 4-Hydroxydiclofenac Glucuronide diffusion extracellular to periplasm
   4-Hydroxydiclofenac Glucuronide [extracellular space] <-> 4-Hydroxydiclofenac Glucuronide [periplasm]

80. Glucuronate transport in via proton symport 4-Hydroxydiclofenac Glucuronide, periplasmatic
   4-Hydroxydiclofenac Glucuronide [periplasm] + H+ [periplasm] -> 4-Hydroxydiclofenac Glucuronide [cytosol] + H+ [cytosol]

81. beta-glucuronidase reaction product export 4-Hydroxydiclofenac, periplasmatic
   4-Hydroxydiclofenac [cytosol] -> 4-Hydroxydiclofenac [periplasm]

82. 4-Hydroxydiclofenac diffusion extracellular to periplasm
   4-Hydroxydiclofenac [extracellular space] <-> 4-Hydroxydiclofenac [periplasm]

83. 4-Hydroxybenzyl Ketoprofen Glucuronide diffusion extracellular to periplasm
   4-Hydroxybenzyl Ketoprofen Glucuronide [extracellular space] <-> 4-Hydroxybenzyl Ketoprofen Glucuronide [periplasm]

84. Glucuronate transport in via proton symport 4-Hydroxybenzyl Ketoprofen Glucuronide, periplasmatic
   4-Hydroxybenzyl Ketoprofen Glucuronide [periplasm] + H+ [periplasm] -> 4-Hydroxybenzyl Ketoprofen Glucuronide [cytosol] + H+ [cytosol]

85. beta-glucuronidase reaction product export 4-Hydroxybenzyl Ketoprofen, periplasmatic
   4-Hydroxybenzyl Ketoprofen [cytosol] -> 4-Hydroxybenzyl Ketoprofen [periplasm]

86. 4-Hydroxybenzyl Ketoprofen diffusion extracellular to periplasm
   4-Hydroxybenzyl Ketoprofen [extracellular space] <-> 4-Hydroxybenzyl Ketoprofen [periplasm]

87. 4-Hydroxy Levamisole Glucuronide diffusion extracellular to periplasm
   4-Hydroxy Levamisole Glucuronide [extracellular space] <-> 4-Hydroxy Levamisole Glucuronide [periplasm]

88. Glucuronate transport in via proton symport 4-Hydroxy Levamisole Glucuronide, periplasmatic
   4-Hydroxy Levamisole Glucuronide [periplasm] + H+ [periplasm] -> 4-Hydroxy Levamisole Glucuronide [cytosol] + H+ [cytosol]

89. beta-glucuronidase reaction product export 4-Hydroxy Levamisole (M1), periplasmatic
   4-Hydroxy Levamisole (M1) [cytosol] -> 4-Hydroxy Levamisole (M1) [periplasm]

90. 4-Hydroxy Levamisole (M1) diffusion extracellular to periplasm
   4-Hydroxy Levamisole (M1) [extracellular space] <-> 4-Hydroxy Levamisole (M1) [periplasm]

91. 4-Hydroxymethamphetamine Glucuronide diffusion extracellular to periplasm
   4-Hydroxymethamphetamine Glucuronide [extracellular space] <-> 4-Hydroxymethamphetamine Glucuronide [periplasm]

92. Glucuronate transport in via proton symport 4-Hydroxymethamphetamine Glucuronide, periplasmatic
   4-Hydroxymethamphetamine Glucuronide [periplasm] + H+ [periplasm] -> 4-Hydroxymethamphetamine Glucuronide [cytosol] + H+ [cytosol]

93. beta-glucuronidase reaction product export 4-Hydroxymethamphetamine, periplasmatic
   4-Hydroxymethamphetamine [cytosol] -> 4-Hydroxymethamphetamine [periplasm]

94. 4-Hydroxymethamphetamine diffusion extracellular to periplasm
   4-Hydroxymethamphetamine [extracellular space] <-> 4-Hydroxymethamphetamine [periplasm]

95. 4-Hydroxypropranolol Glucuronide diffusion extracellular to periplasm
   4-Hydroxypropranolol Glucuronide [extracellular space] <-> 4-Hydroxypropranolol Glucuronide [periplasm]

96. Glucuronate transport in via proton symport 4-Hydroxypropranolol Glucuronide, periplasmatic
   4-Hydroxypropranolol Glucuronide [periplasm] + H+ [periplasm] -> 4-Hydroxypropranolol Glucuronide [cytosol] + H+ [cytosol]

97. beta-glucuronidase reaction product export 4-Hydroxypropanolol, periplasmatic
   4-Hydroxypropanolol [cytosol] -> 4-Hydroxypropanolol [periplasm]

98. 4-Hydroxypropanolol diffusion extracellular to periplasm
   4-Hydroxypropanolol [extracellular space] <-> 4-Hydroxypropanolol [periplasm]

99. 4-Hydroxy Triazolam Glucuronide diffusion extracellular to periplasm
   4-Hydroxy Triazolam Glucuronide [extracellular space] <-> 4-Hydroxy Triazolam Glucuronide [periplasm]

100. Glucuronate transport in via proton symport 4-Hydroxy Triazolam Glucuronide, periplasmatic
   4-Hydroxy Triazolam Glucuronide [periplasm] + H+ [periplasm] -> 4-Hydroxy Triazolam Glucuronide [cytosol] + H+ [cytosol]

101. beta-glucuronidase reaction product export 4-Hydroxytriazolam, periplasmatic
   4-Hydroxytriazolam [cytosol] -> 4-Hydroxytriazolam [periplasm]

102. 4-Hydroxytriazolam diffusion extracellular to periplasm
   4-Hydroxytriazolam [extracellular space] <-> 4-Hydroxytriazolam [periplasm]

103. 4-Hydroxyvoriconazole Glucuronide diffusion extracellular to periplasm
   4-Hydroxyvoriconazole Glucuronide [extracellular space] <-> 4-Hydroxyvoriconazole Glucuronide [periplasm]

104. Glucuronate transport in via proton symport 4-Hydroxyvoriconazole Glucuronide, periplasmatic
   4-Hydroxyvoriconazole Glucuronide [periplasm] + H+ [periplasm] -> 4-Hydroxyvoriconazole Glucuronide [cytosol] + H+ [cytosol]

105. beta-glucuronidase reaction product export 4-Hydroxyvoriconazole, periplasmatic
   4-Hydroxyvoriconazole [cytosol] -> 4-Hydroxyvoriconazole [periplasm]

106. 4-Hydroxyvoriconazole diffusion extracellular to periplasm
   4-Hydroxyvoriconazole [extracellular space] <-> 4-Hydroxyvoriconazole [periplasm]

107. 5-aminosalicylic acid (Mesalamine) diffusion extracellular to periplasm
   5-Aminosalicylic Acid (Mesalamine) [extracellular space] <-> 5-Aminosalicylic Acid (Mesalamine) [periplasm]

108. 5-aminosalicylic acid permease, periplasmatic
   5-Aminosalicylic Acid (Mesalamine) [periplasm] <-> 5-Aminosalicylic Acid (Mesalamine) [cytosol]

109. 5-Fluorouracil diffusion extracellular to periplasm
   5-Fluorouracil [extracellular space] <-> 5-Fluorouracil [periplasm]

110. 5-Fluorouracil transport via Faciliated Diffusion, periplasmatic
   5-Fluorouracil [periplasm] <-> 5-Fluorouracil [cytosol]

111. 5-Methyltetrahydrofolate diffusion extracellular to periplasm
   5-Methyltetrahydrofolate [extracellular space] <-> 5-Methyltetrahydrofolate [periplasm]

112. 5-hydroxy-fluvastatin-glucuronide diffusion extracellular to periplasm
   5-hydroxy-fluvastatin-glucuronide [extracellular space] <-> 5-hydroxy-fluvastatin-glucuronide [periplasm]

113. Glucuronate transport in via proton symport 5-hydroxy-fluvastatin-glucuronide, periplasmatic
   5-hydroxy-fluvastatin-glucuronide [periplasm] + H+ [periplasm] -> 5-hydroxy-fluvastatin-glucuronide [cytosol] + H+ [cytosol]

114. beta-glucuronidase reaction product export 5-hydroxy-fluvastatin, periplasmatic
   5-hydroxy-fluvastatin [cytosol] -> 5-hydroxy-fluvastatin [periplasm]

115. 5-hydroxy-fluvastatin diffusion extracellular to periplasm
   5-hydroxy-fluvastatin [extracellular space] <-> 5-hydroxy-fluvastatin [periplasm]

116. 5-Hydroxy-Sulfapyridine-O-Glucuronide diffusion extracellular to periplasm
   5-Hydroxy-Sulfapyridine-O-Glucuronide [extracellular space] <-> 5-Hydroxy-Sulfapyridine-O-Glucuronide [periplasm]

117. Glucuronate transport in via proton symport 5-Hydroxy-Sulfapyridine-O-Glucuronide, periplasmatic
   5-Hydroxy-Sulfapyridine-O-Glucuronide [periplasm] + H+ [periplasm] -> 5-Hydroxy-Sulfapyridine-O-Glucuronide [cytosol] + H+ [cytosol]

118. beta-glucuronidase reaction product export 5-Hydroxy-Sulfapyridine, periplasmatic
   5-Hydroxy-Sulfapyridine [cytosol] -> 5-Hydroxy-Sulfapyridine [periplasm]

119. 5-Hydroxy-Sulfapyridine diffusion extracellular to periplasm
   5-Hydroxy-Sulfapyridine [extracellular space] <-> 5-Hydroxy-Sulfapyridine [periplasm]

120. 6-beta-OH-gliclazide-glucuronide diffusion extracellular to periplasm
   6-beta-OH-gliclazide-glucuronide [extracellular space] <-> 6-beta-OH-gliclazide-glucuronide [periplasm]

121. Glucuronate transport in via proton symport 6-beta-OH-gliclazide-glucuronide, periplasmatic
   6-beta-OH-gliclazide-glucuronide [periplasm] + H+ [periplasm] -> 6-beta-OH-gliclazide-glucuronide [cytosol] + H+ [cytosol]

122. beta-glucuronidase reaction product export 6-beta-OH-gliclazide, periplasmatic
   6-beta-OH-gliclazide [cytosol] -> 6-beta-OH-gliclazide [periplasm]

123. 6-beta-OH-gliclazide diffusion extracellular to periplasm
   6-beta-OH-gliclazide [extracellular space] <-> 6-beta-OH-gliclazide [periplasm]

124. 6-hydroxy-fluvastatin-glucuronide diffusion extracellular to periplasm
   6-hydroxy-fluvastatin-glucuronide [extracellular space] <-> 6-hydroxy-fluvastatin-glucuronide [periplasm]

125. Glucuronate transport in via proton symport 6-hydroxy-fluvastatin-glucuronide, periplasmatic
   6-hydroxy-fluvastatin-glucuronide [periplasm] + H+ [periplasm] -> 6-hydroxy-fluvastatin-glucuronide [cytosol] + H+ [cytosol]

126. beta-glucuronidase reaction product export 6-hydroxy-fluvastatin, periplasmatic
   6-hydroxy-fluvastatin [cytosol] -> 6-hydroxy-fluvastatin [periplasm]

127. 6-hydroxy-fluvastatin diffusion extracellular to periplasm
   6-hydroxy-fluvastatin [extracellular space] <-> 6-hydroxy-fluvastatin [periplasm]

128. 7-beta-OH-gliclazide-glucuronide diffusion extracellular to periplasm
   7-beta-OH-gliclazide-glucuronide [extracellular space] <-> 7-beta-OH-gliclazide-glucuronide [periplasm]

129. Glucuronate transport in via proton symport (in),7-beta-OH-gliclazide-glucuronide, periplasmatic
   7-beta-OH-gliclazide-glucuronide [periplasm] + H+ [periplasm] -> 7-beta-OH-gliclazide-glucuronide [cytosol] + H+ [cytosol]

130. beta-glucuronidase reaction product export,7-beta-OH-gliclazide, periplasmatic
   7-beta-OH-gliclazide [cytosol] -> 7-beta-OH-gliclazide [periplasm]

131. 7-beta-OH-gliclazide diffusion extracellular to periplasm
   7-beta-OH-gliclazide [extracellular space] <-> 7-beta-OH-gliclazide [periplasm]

132. 7-Dehydrochenodeoxycholate diffusion extracellular to periplasm
   7-Dehydrochenodeoxycholate [extracellular space] <-> 7-Dehydrochenodeoxycholate [periplasm]

133. 3alpha,12alpha-Dihydroxy-7-oxo-5beta-cholanate diffusion extracellular to periplasm
   3alpha,12alpha-Dihydroxy-7-oxo-5beta-cholanate [extracellular space] <-> 3alpha,12alpha-Dihydroxy-7-oxo-5beta-cholanate [periplasm]

134. Bile acid transport, 7-Dehydrocholate, periplasmatic
   3alpha,12alpha-Dihydroxy-7-oxo-5beta-cholanate [periplasm] + H+ [periplasm] <-> 3alpha,12alpha-Dihydroxy-7-oxo-5beta-cholanate [cytosol] + H+ [cytosol]

135. 7-hydroxy-Efavirenz Glucuronide diffusion extracellular to periplasm
   7-hydroxy-Efavirenz Glucuronide [extracellular space] <-> 7-hydroxy-Efavirenz Glucuronide [periplasm]

136. Glucuronate transport in via proton symport 7-hydroxy-Efavirenz Glucuronide, periplasmatic
   7-hydroxy-Efavirenz Glucuronide [periplasm] + H+ [periplasm] -> 7-hydroxy-Efavirenz Glucuronide [cytosol] + H+ [cytosol]

137. beta-glucuronidase reaction product export 7-hydroxy-Efavirenz, periplasmatic
   7-hydroxy-Efavirenz [cytosol] -> 7-hydroxy-Efavirenz [periplasm]

138. 7-hydroxy-Efavirenz diffusion extracellular to periplasm
   7-hydroxy-Efavirenz [extracellular space] <-> 7-hydroxy-Efavirenz [periplasm]

139. 8,14-Dihydroxyefavirenz Glucuronide diffusion extracellular to periplasm
   8,14-Dihydroxyefavirenz Glucuronide [extracellular space] <-> 8,14-Dihydroxyefavirenz Glucuronide [periplasm]

140. Glucuronate transport in via proton symport 8 14-Dihydroxyefavirenz Glucuronide, periplasmatic
   8,14-Dihydroxyefavirenz Glucuronide [periplasm] + H+ [periplasm] -> 8,14-Dihydroxyefavirenz Glucuronide [cytosol] + H+ [cytosol]

141. beta-glucuronidase reaction product export 8 14-Dihydroxyefavirenz, periplasmatic
   8,14-Dihydroxyefavirenz [cytosol] -> 8,14-Dihydroxyefavirenz [periplasm]

142. 8,14-Dihydroxyefavirenz diffusion extracellular to periplasm
   8,14-Dihydroxyefavirenz [extracellular space] <-> 8,14-Dihydroxyefavirenz [periplasm]

143. 8-hydroxy-Efavirenz Glucuronide diffusion extracellular to periplasm
   8-hydroxy-Efavirenz Glucuronide [extracellular space] <-> 8-hydroxy-Efavirenz Glucuronide [periplasm]

144. Glucuronate transport in via proton symport 8-hydroxy-Efavirenz Glucuronide, periplasmatic
   8-hydroxy-Efavirenz Glucuronide [periplasm] + H+ [periplasm] -> 8-hydroxy-Efavirenz Glucuronide [cytosol] + H+ [cytosol]

145. beta-glucuronidase reaction product export 8-hydroxy-Efavirenz, periplasmatic
   8-hydroxy-Efavirenz [cytosol] -> 8-hydroxy-Efavirenz [periplasm]

146. 8-hydroxy-Efavirenz diffusion extracellular to periplasm
   8-hydroxy-Efavirenz [extracellular space] <-> 8-hydroxy-Efavirenz [periplasm]

147. N-Acetyl-5-Aminosalicylic Acid permease, periplasmatic
   N-Acetyl-5-Aminosalicylic Acid [cytosol] <-> N-Acetyl-5-Aminosalicylic Acid [periplasm]

148. N-Acetyl-5-Aminosalicylic Acid diffusion extracellular to periplasm
   N-Acetyl-5-Aminosalicylic Acid [extracellular space] <-> N-Acetyl-5-Aminosalicylic Acid [periplasm]

149. acetoacetate diffusion extracellular to periplasm
   Acetoacetate [extracellular space] <-> Acetoacetate [periplasm]

150. Acetoacetate Transport via Proton Symport, periplasmatic
   Acetoacetate [periplasm] + H+ [periplasm] <-> Acetoacetate [cytosol] + H+ [cytosol]

151. acetaldehyde diffusion extracellular to periplasm
   Acetaldehyde [extracellular space] <-> Acetaldehyde [periplasm]

152. Acetaldehyde Reversible Transport, periplasmatic
   Acetaldehyde [periplasm] <-> Acetaldehyde [cytosol]

153. N-acetyl-D-glucosamine diffusion extracellular to periplasm
   N-acetyl-D-glucosamine [extracellular space] <-> N-acetyl-D-glucosamine [periplasm]

154. N-Acetyl-D-glucosamine transport via PEP:Pyr PTS, periplasmatic
   N-acetyl-D-glucosamine [periplasm] + Phosphoenolpyruvate [cytosol] -> N-acetyl-D-glucosamine 6-phosphate(2-) [cytosol] + Pyruvate [cytosol]

155. N-Acetylisoniazid permease, periplasmatic
   N-Acetylisoniazid [cytosol] <-> N-Acetylisoniazid [periplasm]

156. N-Acetylisoniazid diffusion extracellular to periplasm
   N-Acetylisoniazid [extracellular space] <-> N-Acetylisoniazid [periplasm]

157. Acetaminophen glucuronide diffusion extracellular to periplasm
   Acetaminophen glucuronide [extracellular space] <-> Acetaminophen glucuronide [periplasm]

158. Glucuronate transport in via proton symport Acetaminophen glucuronide, periplasmatic
   Acetaminophen glucuronide [periplasm] + H+ [periplasm] -> Acetaminophen glucuronide [cytosol] + H+ [cytosol]

159. Acetaminophen Glucuronide diffusion extracellular to periplasm
   Acetaminophen Glucuronide [extracellular space] <-> Acetaminophen Glucuronide [periplasm]

160. Glucuronate transport in via proton symport Acetaminophen Glucuronide, periplasmatic
   Acetaminophen Glucuronide [periplasm] + H+ [periplasm] -> Acetaminophen Glucuronide [cytosol] + H+ [cytosol]

161. beta-glucuronidase reaction product export Acetaminophen, periplasmatic
   acetaminophen/ paracetamol [cytosol] -> acetaminophen/ paracetamol [periplasm]

162. acetaminophen/ paracetamol diffusion extracellular to periplasm
   acetaminophen/ paracetamol [extracellular space] <-> acetaminophen/ paracetamol [periplasm]

163. Acetyl 4-Aminobenzoylglycine Glucuronide diffusion extracellular to periplasm
   Acetyl 4-Aminobenzoylglycine Glucuronide [extracellular space] <-> Acetyl 4-Aminobenzoylglycine Glucuronide [periplasm]

164. Glucuronate transport in via proton symport Acetyl 4-Aminobenzoylglycine Glucuronide, periplasmatic
   Acetyl 4-Aminobenzoylglycine Glucuronide [periplasm] + H+ [periplasm] -> Acetyl 4-Aminobenzoylglycine Glucuronide [cytosol] + H+ [cytosol]

165. beta-glucuronidase reaction product export Acetyl 4-Aminobenzoylglycine, periplasmatic
   Acetyl 4-Aminobenzoylglycine [cytosol] -> Acetyl 4-Aminobenzoylglycine [periplasm]

166. Acetyl 4-Aminobenzoylglycine diffusion extracellular to periplasm
   Acetyl 4-Aminobenzoylglycine [extracellular space] <-> Acetyl 4-Aminobenzoylglycine [periplasm]

167. acetate diffusion extracellular to periplasm
   Acetate [extracellular space] <-> Acetate [periplasm]

168. acetate transporter, periplasmatic
   Acetate [periplasm] <-> Acetate [cytosol]

169. Adenosine diffusion extracellular to periplasm
   Adenosine [extracellular space] <-> Adenosine [periplasm]

170. Adenosine Transport Cnt3, periplasmatic
   Adenosine [periplasm] + H+ [periplasm] <-> Adenosine [cytosol] + H+ [cytosol]

171. Adenosylcobalamin diffusion extracellular to periplasm
   Adenosylcobalamin [extracellular space] <-> Adenosylcobalamin [periplasm]

172. Adenosylcobalamin transport via ABC system, periplasmatic
   Adenosylcobalamin [periplasm] + ATP [cytosol] + H2O [cytosol] -> Adenosylcobalamin [cytosol] + ADP [cytosol] + H+ [cytosol] + phosphate [cytosol]

173. Release of B12 by SIMPle Diffusion, periplasmatic
   Adenosylcobalamin [cytosol] -> Adenosylcobalamin [periplasm]

174. 2-Oxoglutarate diffusion extracellular to periplasm
   2-Oxoglutarate [extracellular space] <-> 2-Oxoglutarate [periplasm]

175. 2-oxoglutarate reversible transport via symport, periplasmatic
   2-Oxoglutarate [periplasm] + H+ [periplasm] <-> 2-Oxoglutarate [cytosol] + H+ [cytosol]

176. L-alanyl-L-aspartate diffusion extracellular to periplasm
   L-alanyl-L-aspartate [extracellular space] <-> L-alanyl-L-aspartate [periplasm]

177. L-alanyl-L-aspartate transport via ABC system, periplasmatic
   L-alanyl-L-aspartate [periplasm] + ATP [cytosol] + H2O [cytosol] -> ADP [cytosol] + L-alanyl-L-aspartate [cytosol] + H+ [cytosol] + phosphate [cytosol]

178. L-alanyl-L-glutamine diffusion extracellular to periplasm
   L-alanyl-L-glutamine [extracellular space] <-> L-alanyl-L-glutamine [periplasm]

179. L-alanyl-L-glutamine transport via ABC system, periplasmatic
   L-alanyl-L-glutamine [periplasm] + ATP [cytosol] + H2O [cytosol] -> ADP [cytosol] + L-alanyl-L-glutamine [cytosol] + H+ [cytosol] + phosphate [cytosol]

180. L-alanyl-L-glutamate diffusion extracellular to periplasm
   L-alanyl-L-glutamate [extracellular space] <-> L-alanyl-L-glutamate [periplasm]

181. L-alanyl-L-glutamate transport via ABC system, periplasmatic
   L-alanyl-L-glutamate [periplasm] + ATP [cytosol] + H2O [cytosol] -> ADP [cytosol] + L-alanyl-L-glutamate [cytosol] + H+ [cytosol] + phosphate [cytosol]

182. L-alanylglycine diffusion extracellular to periplasm
   L-alanylglycine [extracellular space] <-> L-alanylglycine [periplasm]

183. L-alanylglycine transport via ABC system, periplasmatic
   L-alanylglycine [periplasm] + ATP [cytosol] + H2O [cytosol] -> ADP [cytosol] + L-alanylglycine [cytosol] + H+ [cytosol] + phosphate [cytosol]

184. L-alanyl-L-histidine diffusion extracellular to periplasm
   L-alanyl-L-histidine [extracellular space] <-> L-alanyl-L-histidine [periplasm]

185. L-alanyl-L-histidine transport via ABC system, periplasmatic
   L-alanyl-L-histidine [periplasm] + ATP [cytosol] + H2O [cytosol] -> ADP [cytosol] + L-alanyl-L-histidine [cytosol] + H+ [cytosol] + phosphate [cytosol]

186. L-alanyl-L-leucine diffusion extracellular to periplasm
   L-alanyl-L-leucine [extracellular space] <-> L-alanyl-L-leucine [periplasm]

187. L-alanyl-L-leucine transport via ABC system, periplasmatic
   L-alanyl-L-leucine [periplasm] + ATP [cytosol] + H2O [cytosol] -> ADP [cytosol] + L-alanyl-L-leucine [cytosol] + H+ [cytosol] + phosphate [cytosol]

188. L-alanyl-L-threonine diffusion extracellular to periplasm
   L-alanyl-L-threonine [extracellular space] <-> L-alanyl-L-threonine [periplasm]

189. L-alanyl-L-threonine transport via ABC system, periplasmatic
   L-alanyl-L-threonine [periplasm] + ATP [cytosol] + H2O [cytosol] -> ADP [cytosol] + L-alanyl-L-threonine [cytosol] + H+ [cytosol] + phosphate [cytosol]

190. D-alanine diffusion extracellular to periplasm
   D-alanine [extracellular space] <-> D-alanine [periplasm]

191. D-Alanine Transport via Proton Symport, periplasmatic
   D-alanine [periplasm] + H+ [periplasm] <-> D-alanine [cytosol] + H+ [cytosol]

192. L-alanine diffusion extracellular to periplasm
   L-alanine [extracellular space] <-> L-alanine [periplasm]

193. Transport of Alanine via Pat4, periplasmatic
   L-alanine [periplasm] <-> L-alanine [cytosol]

194. L-alanine transport in via proton symport, periplasmatic
   L-alanine [periplasm] + H+ [periplasm] -> L-alanine [cytosol] + H+ [cytosol]

195. Allantoin diffusion extracellular to periplasm
   Allantoin [extracellular space] <-> Allantoin [periplasm]

196. Allatoin transport in via proton symport, periplasmatic
   Allantoin [periplasm] + H+ [periplasm] <-> Allantoin [cytosol] + H+ [cytosol]

197. 4-Hydroxyalprazolam Glucuronide diffusion extracellular to periplasm
   4-Hydroxyalprazolam Glucuronide [extracellular space] <-> 4-Hydroxyalprazolam Glucuronide [periplasm]

198. Glucuronate transport in via proton symport 4-Hydroxyalprazolam Glucuronide, periplasmatic
   4-Hydroxyalprazolam Glucuronide [periplasm] + H+ [periplasm] -> 4-Hydroxyalprazolam Glucuronide [cytosol] + H+ [cytosol]

199. beta-glucuronidase reaction product export 4-Hydroxyalprazolam, periplasmatic
   4-Hydroxyalprazolam [cytosol] -> 4-Hydroxyalprazolam [periplasm]

200. 4-Hydroxyalprazolam diffusion extracellular to periplasm
   4-Hydroxyalprazolam [extracellular space] <-> 4-Hydroxyalprazolam [periplasm]

201. Alpha-Hydroxyalprazolam Glucuronide diffusion extracellular to periplasm
   Alpha-Hydroxyalprazolam Glucuronide [extracellular space] <-> Alpha-Hydroxyalprazolam Glucuronide [periplasm]

202. Glucuronate transport in via proton symport Alpha-Hydroxyalprazolam Glucuronide, periplasmatic
   Alpha-Hydroxyalprazolam Glucuronide [periplasm] + H+ [periplasm] -> Alpha-Hydroxyalprazolam Glucuronide [cytosol] + H+ [cytosol]

203. beta-glucuronidase reaction product export Alpha-Hydroxyalprazolam, periplasmatic
   Alpha-Hydroxyalprazolam [cytosol] -> Alpha-Hydroxyalprazolam [periplasm]

204. Alpha-Hydroxyalprazolam diffusion extracellular to periplasm
   Alpha-Hydroxyalprazolam [extracellular space] <-> Alpha-Hydroxyalprazolam [periplasm]

205. Desmethylalfentanil Glucuronide (AM14 Glucuronide) diffusion extracellular to periplasm
   Desmethylalfentanil Glucuronide (AM14 Glucuronide) [extracellular space] <-> Desmethylalfentanil Glucuronide (AM14 Glucuronide) [periplasm]

206. Glucuronate transport in via proton symport Desmethylalfentanil Glucuronide (AM14 Glucuronide), periplasmatic
   Desmethylalfentanil Glucuronide (AM14 Glucuronide) [periplasm] + H+ [periplasm] -> Desmethylalfentanil Glucuronide (AM14 Glucuronide) [cytosol] + H+ [cytosol]

207. beta-glucuronidase reaction product export Desmethylalfentanil (AM14), periplasmatic
   Desmethylalfentanil (AM14) [cytosol] -> Desmethylalfentanil (AM14) [periplasm]

208. Desmethylalfentanil (AM14) diffusion extracellular to periplasm
   Desmethylalfentanil (AM14) [extracellular space] <-> Desmethylalfentanil (AM14) [periplasm]

209. beta-glucuronidase reaction product export AM1c (cyclosporine), periplasmatic
   AM1c (cyclosporine) [cytosol] -> AM1c (cyclosporine) [periplasm]

210. AM1c (cyclosporine) diffusion extracellular to periplasm
   AM1c (cyclosporine) [extracellular space] <-> AM1c (cyclosporine) [periplasm]

211. AM1c-glucuronide (cyclosporine) diffusion extracellular to periplasm
   AM1c-glucuronide (cyclosporine) [extracellular space] <-> AM1c-glucuronide (cyclosporine) [periplasm]

212. Glucuronate transport in via proton symport AM1c-glucuronide (cyclosporine), periplasmatic
   AM1c-glucuronide (cyclosporine) [periplasm] + H+ [periplasm] -> AM1c-glucuronide (cyclosporine) [cytosol] + H+ [cytosol]